# Other types of O-glycan biosynthesis - Rhodococcus sp. RDE2
KEGG pathway rhrd00514
Organism: Rhodococcus sp. RDE2 (Prokaryotes > Bacteria > Actinomycetota > Rhodococcus)
Derived from the reference map by orthology, which does not show that the pathway is active here.
Only part of this genome's gene assignments is listed here.
Class: Metabolism > Glycan biosynthesis and metabolism

Reactions:
* Dolichyl phosphate D-mannose + [Protein]-L-serine <=> Dolichyl phosphate + G13027 (R07620, EC 2.4.1.109). Catalysed by dolichyl-phosphate-mannose-protein mannosyltransferase: RDE2_10930.
